Pathway: Metabolic pathways - Vagococcus fluvialis (part 4 of 5)
KEGG pathway vfv01100
Organism: Vagococcus fluvialis (Prokaryotes > Bacteria > Bacilli > Vagococcus)
The steps and any description are KEGG's general ones. This genome's genes are matched to them by orthology.

[Further reactions]
Tetrahydrofolate <=> 5,10-Methenyltetrahydrofolate. 5'-Phosphoribosylglycinamide + 5,10-Methenyltetrahydrofolate + H2O <=> 5'-Phosphoribosyl-N-formylglycinamide + Tetrahydrofolate (R04326, EC 2.1.2.2). Catalysed by phosphoribosylglycinamide formyltransferase 1: purN.
Folate <=> Tetrahydrofolate. Tetrahydrofolate + 2 NADP+ <=> Folate + 2 NADPH + 2 H+ (R00940, EC 1.5.1.3). Catalysed by dihydrofolate reductase: K5K99_09770.
Dihydrofolate <=> Folate. Dihydrofolate + NADP+ <=> Folate + NADPH + H+ (R02236, EC 1.5.1.3). Catalysed by dihydrofolate reductase: K5K99_09770.
P1,P4-Bis(5'-adenosyl)tetraphosphate <=> ADP. P1,P4-Bis(5'-adenosyl)tetraphosphate + H2O <=> 2 ADP (R00125, EC 3.6.1.41). Catalysed by bis(5'-nucleosyl)-tetraphosphatase (symmetrical): yqeK (K5K99_07090).
Adenosine <=> Adenine. Adenosine + Orthophosphate <=> Adenine + alpha-D-Ribose 1-phosphate (R01561, EC 2.4.2.1). Catalysed by purine-nucleoside phosphorylase: K5K99_02690; purine-nucleoside phosphorylase: deoD.
AMP <=> Adenine. AMP + Diphosphate <=> Adenine + 5-Phospho-alpha-D-ribose 1-diphosphate (R00190, EC 2.4.2.7). Catalysed by adenine phosphoribosyltransferase: K5K99_08145.
3',5'-Cyclic AMP <=> AMP. 3',5'-Cyclic AMP + H2O <=> AMP (R00191, EC 3.1.4.53). Catalysed by 3',5'-cyclic-AMP phosphodiesterase: K5K99_02900, K5K99_06480.
dATP <=> dADP. dATP + Pyruvate <=> dADP + Phosphoenolpyruvate (R01138, EC 2.7.1.40). Catalysed by pyruvate kinase: pyk.
dADP <=> dAMP. ATP + dAMP <=> ADP + dADP (R01547, EC 2.7.4.3). Catalysed by adenylate kinase: K5K99_02085.
Deoxyadenosine <=> Deoxyinosine. Deoxyadenosine + H2O <=> Deoxyinosine + Ammonia (R02556, EC 3.5.4.4). Catalysed by adenosine deaminase: add.
Deoxyadenosine <=> Adenine. Deoxyadenosine + Orthophosphate <=> Adenine + 2-Deoxy-D-ribose 1-phosphate (R02557, EC 2.4.2.1). Catalysed by purine-nucleoside phosphorylase: K5K99_02690; purine-nucleoside phosphorylase: deoD.
ATP <=> dATP. ATP + Formate <=> dATP + CO2 + H2O (R11634, EC 1.1.98.6). Catalysed by ribonucleoside-triphosphate reductase (formate): nrdD.
1-(5'-Phosphoribosyl)-5-amino-4-imidazolecarboxamide <=> 5-Amino-4-imidazolecarboxyamide. 1-(5'-Phosphoribosyl)-5-amino-4-imidazolecarboxamide + Diphosphate <=> 5-Amino-4-imidazolecarboxyamide + 5-Phospho-alpha-D-ribose 1-diphosphate (R04378, EC 2.4.2.7). Catalysed by adenine phosphoribosyltransferase: K5K99_08145.
Hypoxanthine <=> Adenine. Adenine + H2O <=> Hypoxanthine + Ammonia (R01244, EC 3.5.4.2). Catalysed by adenine deaminase: add (K5K99_03480).
Hypoxanthine <=> Deoxyinosine. Deoxyinosine + Orthophosphate <=> Hypoxanthine + 2-Deoxy-D-ribose 1-phosphate (R02748, EC 2.4.2.1). Catalysed by purine-nucleoside phosphorylase: K5K99_02690; purine-nucleoside phosphorylase: deoD.
IMP <=> Hypoxanthine. IMP + Diphosphate <=> Hypoxanthine + 5-Phospho-alpha-D-ribose 1-diphosphate (R01132, EC 2.4.2.8). Catalysed by hypoxanthine phosphoribosyltransferase: hpt.
IMP <=> GMP. IMP + Ammonia + NADP+ <=> GMP + NADPH + H+ (R01134, EC 1.7.1.7). Catalysed by GMP reductase: guaC (K5K99_11875).
Dimethylallyl diphosphate <=> tRNA containing 6-isopentenyladenosine. Dimethylallyl diphosphate + tRNA adenine <=> Diphosphate + tRNA containing 6-isopentenyladenosine (R01122, EC 2.5.1.75). Catalysed by tRNA dimethylallyltransferase: miaA (K5K99_10945).
3-Methyl-2-oxobutanoic acid <=> L-Valine. L-Valine + Pyruvate <=> 3-Methyl-2-oxobutanoic acid + L-Alanine (R01215, EC 2.6.1.66). Catalysed by alanine-synthesizing transaminase: K5K99_13880.
3-Methyl-2-oxobutanoic acid <=> L-Valine. L-Valine + H2O + NAD+ <=> 3-Methyl-2-oxobutanoic acid + Ammonia + NADH + H+ (R01434, EC 1.4.1.9). Catalysed by leucine dehydrogenase: K5K99_10425.
3-Methyl-2-oxobutanoic acid <=> [Dihydrolipoyllysine-residue (2-methylpropanoyl)transferase] S-(2-methylpropanoyl)dihydrolipoyllysine. 3-Methyl-2-oxobutanoic acid + Enzyme N6-(lipoyl)lysine <=> [Dihydrolipoyllysine-residue (2-methylpropanoyl)transferase] S-(2-methylpropanoyl)dihydrolipoyllysine + CO2 (R01701, EC 1.2.4.4). Catalysed by 2-oxoisovalerate dehydrogenase E1 component subunit alpha: K5K99_11290; 2-oxoisovalerate dehydrogenase E1 component subunit beta: K5K99_11285.
2-Oxobutanoate <=> Propanoyl-CoA. 2-Oxobutanoate + CoA <=> Propanoyl-CoA + Formate (R06987, EC 2.3.1.54). Catalysed by formate C-acetyltransferase: pflB.
2-Oxobutanoate <=> 2-(alpha-Hydroxypropyl)thiamine diphosphate. 2-Oxobutanoate + Thiamin diphosphate <=> 2-(alpha-Hydroxypropyl)thiamine diphosphate + CO2 (R10996, EC 1.2.4.4). Catalysed by 2-oxoisovalerate dehydrogenase E1 component subunit alpha: K5K99_11290; 2-oxoisovalerate dehydrogenase E1 component subunit beta: K5K99_11285.
2-(alpha-Hydroxypropyl)thiamine diphosphate <=> Enzyme N6-(S-propyldihydrolipoyl)lysine. 2-(alpha-Hydroxypropyl)thiamine diphosphate + Enzyme N6-(lipoyl)lysine <=> Enzyme N6-(S-propyldihydrolipoyl)lysine + Thiamin diphosphate (R10997, EC 1.2.4.4). Catalysed by 2-oxoisovalerate dehydrogenase E1 component subunit alpha: K5K99_11290; 2-oxoisovalerate dehydrogenase E1 component subunit beta: K5K99_11285.
(S)-3-Methyl-2-oxopentanoic acid <=> L-Isoleucine. L-Isoleucine + NAD+ + H2O <=> (S)-3-Methyl-2-oxopentanoic acid + Ammonia + NADH + H+ (R02196, EC 1.4.1.9). Catalysed by leucine dehydrogenase: K5K99_10425.
(S)-3-Methyl-2-oxopentanoic acid <=> [Dihydrolipoyllysine-residue (2-methylpropanoyl)transferase] S-(2-methylbutanoyl)dihydrolipoyllysine. (S)-3-Methyl-2-oxopentanoic acid + Enzyme N6-(lipoyl)lysine <=> [Dihydrolipoyllysine-residue (2-methylpropanoyl)transferase] S-(2-methylbutanoyl)dihydrolipoyllysine + CO2 (R04225, EC 1.2.4.4). Catalysed by 2-oxoisovalerate dehydrogenase E1 component subunit alpha: K5K99_11290; 2-oxoisovalerate dehydrogenase E1 component subunit beta: K5K99_11285.
(S)-2-Methylbutanoyl-CoA <=> [Dihydrolipoyllysine-residue (2-methylpropanoyl)transferase] S-(2-methylbutanoyl)dihydrolipoyllysine. (S)-2-Methylbutanoyl-CoA + Enzyme N6-(dihydrolipoyl)lysine <=> CoA + [Dihydrolipoyllysine-residue (2-methylpropanoyl)transferase] S-(2-methylbutanoyl)dihydrolipoyllysine (R03174, EC 2.3.1.168). Catalysed by 2-oxoisovalerate dehydrogenase E2 component (dihydrolipoyl transacylase): K5K99_11280.
D-Fructose <=> D-Fructose 6-phosphate. ATP + D-Fructose <=> ADP + D-Fructose 6-phosphate (R00760, EC 2.7.1.4). Catalysed by fructokinase: K5K99_04790, K5K99_05945.
D-Fructose 1-phosphate <=> Glycerone phosphate. D-Fructose 1-phosphate <=> Glycerone phosphate + D-Glyceraldehyde (R02568, EC 4.1.2.13). Catalysed by fructose-bisphosphate aldolase, class I: K5K99_07715; fructose-bisphosphate aldolase, class II: K5K99_11830.
D-Fructose 1-phosphate <=> D-Fructose 1,6-bisphosphate. ATP + D-Fructose 1-phosphate <=> ADP + D-Fructose 1,6-bisphosphate (R13203, EC 2.7.1.56). Catalysed by 1-phosphofructokinase: pfkB (K5K99_01070), pfkB (K5K99_06120).
D-Mannose <=> D-Mannose 6-phosphate. Protein N(pi)-phospho-L-histidine + D-Mannose <=> Protein histidine + D-Mannose 6-phosphate (R02630, EC 2.7.1.191). Catalysed by mannose PTS system EIIAB component: K5K99_12830; mannose PTS system EIIC component: K5K99_12825; mannose PTS system EIID component: K5K99_12820.
D-Fructose <=> D-Fructose 1-phosphate. Protein N(pi)-phospho-L-histidine + D-Fructose <=> Protein histidine + D-Fructose 1-phosphate (R03232, EC 2.7.1.202). Catalysed by fructose PTS system EIIA component: K5K99_06130; fructose PTS system EIIBC or EIIC component: K5K99_01065, K5K99_06125, K5K99_11360.
alpha-D-Glucose <=> beta-D-Glucose (R01602, EC 5.1.3.3). Catalysed by aldose 1-epimerase: K5K99_03900, K5K99_06760.
beta-D-Glucose <=> beta-D-Glucose 6-phosphate. ATP + beta-D-Glucose <=> ADP + beta-D-Glucose 6-phosphate (R01600, EC 2.7.1.2). Catalysed by glucokinase: K5K99_10965.
CTP <=> CMP. CTP + H2O <=> CMP + Diphosphate (R00515, EC 3.6.1.-). Catalysed by nucleoside triphosphate pyrophosphatase: K5K99_00730.
Cytidine <=> Uridine. Cytidine + H2O <=> Uridine + Ammonia (R01878, EC 3.5.4.5). Catalysed by cytidine deaminase: K5K99_02660.
Cytidine <=> Cytosine. Cytidine + Orthophosphate <=> Cytosine + alpha-D-Ribose 1-phosphate (R02296, EC 2.4.2.2). Catalysed by pyrimidine-nucleoside phosphorylase: K5K99_02655.
CMP <=> Cytidine. ATP + Cytidine <=> ADP + CMP (R00513, EC 2.7.1.48). Catalysed by uridine kinase: udk (K5K99_12735).
CMP <=> Cytidine. UTP + Cytidine <=> UDP + CMP (R00516). Catalysed by uridine kinase: udk.
CMP <=> Cytidine. GTP + Cytidine <=> GDP + CMP (R00517, EC 2.7.1.48). Catalysed by uridine kinase: udk.
CMP <=> Cytidine. dATP + Cytidine <=> dADP + CMP (R01548). Catalysed by uridine kinase: udk.
CMP <=> Cytidine. dGTP + Cytidine <=> dGDP + CMP (R02091). Catalysed by uridine kinase: udk.
CMP <=> Cytidine. dCTP + Cytidine <=> dCDP + CMP (R02371). Catalysed by uridine kinase: udk.
CMP <=> Cytidine. dUTP + Cytidine <=> dUDP + CMP (R02372). Catalysed by uridine kinase: udk.
CDP <=> CMP. ATP + CMP <=> ADP + CDP (R00512, EC 2.7.4.25). Catalysed by CMP/dCMP kinase: cmk (K5K99_09900).
dUDP <=> dUMP. ATP + dUMP <=> ADP + dUDP (R02098, EC 2.7.4.9). Catalysed by dTMP kinase: tmk.
dUMP <=> dCMP. dCMP + H2O <=> dUMP + Ammonia (R01663, EC 3.5.4.12). Catalysed by dCMP deaminase: K5K99_10880.
dUTP <=> UTP. UTP + Formate <=> dUTP + CO2 + H2O (R11635, EC 1.1.98.6). Catalysed by ribonucleoside-triphosphate reductase (formate): nrdD.
CTP <=> dCTP. CTP + Formate <=> dCTP + CO2 + H2O (R11636, EC 1.1.98.6). Catalysed by ribonucleoside-triphosphate reductase (formate): nrdD.
L-Serine <=> Dehydroalanine. L-Serine <=> Dehydroalanine + H2O (R00590, EC 4.3.1.17). Catalysed by L-serine dehydratase: sdaAB, sdaAA.
L-Serine <=> 5,10-Methylenetetrahydromethanopterin. L-Serine + 5,6,7,8-Tetrahydromethanopterin <=> 5,10-Methylenetetrahydromethanopterin + Glycine + H2O (R09099, EC 2.1.2.1). Catalysed by glycine hydroxymethyltransferase: K5K99_07655.
Chitobiose <=> N-Acetyl-D-glucosamine. Chitobiose + H2O <=> 2 N-Acetyl-D-glucosamine (R00022, EC 3.2.1.52). Catalysed by beta-N-acetylhexosaminidase: K5K99_09465; hexosaminidase: K5K99_04765.
Hydroxyproline <=> L-1-Pyrroline-3-hydroxy-5-carboxylate. Hydroxyproline + NAD+ <=> L-1-Pyrroline-3-hydroxy-5-carboxylate + NADH + H+ (R03291, EC 1.5.1.2). Catalysed by pyrroline-5-carboxylate reductase: proC.
Hydroxyproline <=> L-1-Pyrroline-3-hydroxy-5-carboxylate. Hydroxyproline + NADP+ <=> L-1-Pyrroline-3-hydroxy-5-carboxylate + NADPH + H+ (R03293, EC 1.5.1.2). Catalysed by pyrroline-5-carboxylate reductase: proC.
alpha-D-Ribose 1-phosphate <=> D-Ribose 5-phosphate (R01057, EC 5.4.2.2, 5.4.2.7). Catalysed by phosphoglucomutase: K5K99_08455; phosphopentomutase: deoB (K5K99_02685).
UMP <=> UTP. UTP + H2O <=> UMP + Diphosphate (R00662, EC 3.6.1.-). Catalysed by nucleoside triphosphate pyrophosphatase: K5K99_00730.
UMP <=> Uracil. UMP + Diphosphate <=> Uracil + 5-Phospho-alpha-D-ribose 1-diphosphate (R00966, EC 2.4.2.9). Catalysed by uracil phosphoribosyltransferase: upp (K5K99_07660); pyrimidine operon attenuation protein / uracil phosphoribosyltransferase: pyrR (K5K99_09255).
UMP <=> Uridine. UTP + Uridine <=> UDP + UMP (R00967). Catalysed by uridine kinase: udk.
UMP <=> Uridine. GTP + Uridine <=> GDP + UMP (R00968, EC 2.7.1.48). Catalysed by uridine kinase: udk.
UMP <=> Uridine. ITP + Uridine <=> IDP + UMP (R00970). Catalysed by uridine kinase: udk.
UMP <=> Uridine. dGTP + Uridine <=> dGDP + UMP (R01880). Catalysed by uridine kinase: udk.
UMP <=> Uridine. dTTP + Uridine <=> dTDP + UMP (R02097). Catalysed by uridine kinase: udk.
UMP <=> Uridine. dCTP + Uridine <=> dCDP + UMP (R02327). Catalysed by uridine kinase: udk.
UMP <=> Uridine. dUTP + Uridine <=> dUDP + UMP (R02332). Catalysed by uridine kinase: udk.
Thiamin diphosphate <=> Thiamin monophosphate. Thiamin diphosphate + H2O <=> Thiamin monophosphate + Orthophosphate (R00615, EC 3.6.1.-). Catalysed by ribosome biogenesis GTPase / thiamine phosphate phosphatase: rsgA.
Thiamin diphosphate <=> Thiamin triphosphate. Thiamin diphosphate + ADP <=> Thiamin triphosphate + AMP (R11319, EC 2.7.4.3). Catalysed by adenylate kinase: K5K99_02085.
Inositol 1-phosphate <=> myo-Inositol. Inositol 1-phosphate + H2O <=> myo-Inositol + Orthophosphate (R01185, EC 3.1.3.25). Catalysed by myo-inositol-1(or 4)-monophosphatase: K5K99_08785.
Links Ubiquinol and Ubiquinone. 2 Ubiquinol + Oxygen + 4 H+ <=> 2 Ubiquinone + 2 H2O + 4 H+ (R11325, EC 7.1.1.7). Catalysed by cytochrome bd ubiquinol oxidase subunit I: K5K99_03395; cytochrome bd ubiquinol oxidase subunit II: cydB (K5K99_03400).
meso-2,6-Diaminoheptanedioate <=> UDP-N-acetylmuramoyl-L-alanyl-gamma-D-glutamyl-meso-2,6-diaminopimelate. ATP + UDP-N-acetylmuramoyl-L-alanyl-D-glutamate + meso-2,6-Diaminoheptanedioate <=> ADP + Orthophosphate + UDP-N-acetylmuramoyl-L-alanyl-gamma-D-glutamyl-meso-2,6-diaminopimelate (R02788, EC 6.3.2.13). Catalysed by UDP-N-acetylmuramoyl-L-alanyl-D-glutamate--2,6-diaminopimelate ligase: K5K99_09460.
UDP-N-acetylmuramoyl-L-alanyl-gamma-D-glutamyl-meso-2,6-diaminopimelate <=> UDP-N-acetylmuramoyl-L-alanyl-D-glutamyl-6-carboxy-L-lysyl-D-alanyl-D-alanine. ATP + UDP-N-acetylmuramoyl-L-alanyl-gamma-D-glutamyl-meso-2,6-diaminopimelate + D-Alanyl-D-alanine <=> ADP + Orthophosphate + UDP-N-acetylmuramoyl-L-alanyl-D-glutamyl-6-carboxy-L-lysyl-D-alanyl-D-alanine (R04617, EC 6.3.2.10). Catalysed by UDP-N-acetylmuramoyl-tripeptide--D-alanyl-D-alanine ligase: K5K99_01255.
UDP-N-acetylmuramoyl-L-alanyl-D-glutamyl-6-carboxy-L-lysyl-D-alanyl-D-alanine <=> Undecaprenyl-diphospho-N-acetylmuramoyl-L-alanyl-D-glutamyl-meso-2,6-diaminopimeloyl-D-alanyl-D-alanine. UDP-N-acetylmuramoyl-L-alanyl-D-glutamyl-6-carboxy-L-lysyl-D-alanyl-D-alanine + di-trans,poly-cis-Undecaprenyl phosphate <=> UMP + Undecaprenyl-diphospho-N-acetylmuramoyl-L-alanyl-D-glutamyl-meso-2,6-diaminopimeloyl-D-alanyl-D-alanine (R05630, EC 2.7.8.13). Catalysed by phospho-N-acetylmuramoyl-pentapeptide-transferase: mraY (K5K99_13970).
Undecaprenyl-diphospho-N-acetylmuramoyl-L-alanyl-D-glutamyl-meso-2,6-diaminopimeloyl-D-alanyl-D-alanine <=> Undecaprenyl-diphospho-N-acetylmuramoyl-(N-acetylglucosamine)-L-alanyl-D-glutamyl-meso-2,6-diaminopimeloyl-D-alanyl-D-alanine. Undecaprenyl-diphospho-N-acetylmuramoyl-L-alanyl-D-glutamyl-meso-2,6-diaminopimeloyl-D-alanyl-D-alanine + UDP-N-acetyl-alpha-D-glucosamine <=> Undecaprenyl-diphospho-N-acetylmuramoyl-(N-acetylglucosamine)-L-alanyl-D-glutamyl-meso-2,6-diaminopimeloyl-D-alanyl-D-alanine + UDP (R05032, EC 2.4.1.227). Catalysed by UDP-N-acetylglucosamine--N-acetylmuramyl-(pentapeptide) pyrophosphoryl-undecaprenol N-acetylglucosamine transferase: murG (K5K99_13960).
Sucrose <=> D-Glucose + D-Fructose. Sucrose + H2O <=> D-Fructose + D-Glucose (R00801, EC 3.2.1.20, 3.2.1.26). Catalysed by alpha-glucosidase: K5K99_08410; beta-fructofuranosidase: K5K99_05940.
alpha,alpha'-Trehalose 6-phosphate <=> D-Glucose. H2O + alpha,alpha'-Trehalose 6-phosphate <=> D-Glucose + D-Glucose 6-phosphate (R00837, EC 3.2.1.93). Catalysed by trehalose-6-phosphate hydrolase: treC (K5K99_00935).
D-Glucuronolactone <=> D-Glucarate. D-Glucuronolactone + NAD+ + 2 H2O <=> D-Glucarate + NADH + H+ (R02957, EC 1.2.1.3). Catalysed by aldehyde dehydrogenase (NAD+): K5K99_11060, K5K99_11835.
Indole-3-acetaldehyde <=> Indole-3-acetate. Indole-3-acetaldehyde + NAD+ + H2O <=> Indole-3-acetate + NADH + H+ (R02678, EC 1.2.1.3). Catalysed by aldehyde dehydrogenase (NAD+): K5K99_11060, K5K99_11835.
(Indol-3-yl)acetamide <=> Indole-3-acetate. (Indol-3-yl)acetamide + H2O <=> Indole-3-acetate + Ammonia (R03096, EC 3.5.1.4). Catalysed by amidase: K5K99_10635.
Nicotinate D-ribonucleotide <=> Nicotinate. Nicotinate D-ribonucleotide + Diphosphate + ADP + Orthophosphate <=> Nicotinate + 5-Phospho-alpha-D-ribose 1-diphosphate + ATP + H2O + H+ (R01724, EC 6.3.4.21). Catalysed by nicotinate phosphoribosyltransferase: K5K99_14175.
Nicotinate D-ribonucleoside <=> Nicotinate. Nicotinate D-ribonucleoside + Orthophosphate <=> Nicotinate + alpha-D-Ribose 1-phosphate + H+ (R02295, EC 2.4.2.1). Catalysed by purine-nucleoside phosphorylase: K5K99_02690; purine-nucleoside phosphorylase: deoD.
NAD+ <=> NADP+. ATP + NAD+ <=> ADP + NADP+ (R00104, EC 2.7.1.23). Catalysed by NAD+ kinase: K5K99_00245.
NAD+ <=> Nicotinamide. NAD+ + Histone N6-acetyl-L-lysine + H2O <=> Nicotinamide + Histone-L-lysine + O-Acetyl-ADP-ribose + H+ (R10633, EC 2.3.1.286). Catalysed by NAD-dependent protein deacetylase/lipoamidase: K5K99_02820.
NAD+ <=> Nicotinamide. NAD+ + Protein N6-acetyl-L-lysine + H2O <=> Nicotinamide + Protein lysine + O-Acetyl-ADP-ribose + H+ (R10634, EC 2.3.1.286). Catalysed by NAD-dependent protein deacetylase/lipoamidase: K5K99_02820.
dGDP <=> dGTP. dGTP + Pyruvate <=> dGDP + Phosphoenolpyruvate (R01858, EC 2.7.1.40). Catalysed by pyruvate kinase: pyk.
dGDP <=> dGMP. ATP + dGMP <=> ADP + dGDP (R02090, EC 2.7.4.8). Catalysed by guanylate kinase: gmk.
dCDP <=> dCMP. ATP + dCMP <=> ADP + dCDP (R01665, EC 2.7.4.25). Catalysed by CMP/dCMP kinase: cmk.
4-Methyl-2-oxopentanoate <=> L-Leucine. L-Leucine + H2O + NAD+ <=> 4-Methyl-2-oxopentanoate + Ammonia + NADH + H+ (R01088, EC 1.4.1.9). Catalysed by leucine dehydrogenase: K5K99_10425.
Links Enzyme N6-(lipoyl)lysine + 4-Methyl-2-oxopentanoate and [Dihydrolipoyllysine-residue (2-methylpropanoyl)transferase] S-(3-methylbutanoyl)dihydrolipoyllysine. 4-Methyl-2-oxopentanoate + Enzyme N6-(lipoyl)lysine <=> [Dihydrolipoyllysine-residue (2-methylpropanoyl)transferase] S-(3-methylbutanoyl)dihydrolipoyllysine + CO2 (R01702, EC 1.2.4.4). Catalysed by 2-oxoisovalerate dehydrogenase E1 component subunit alpha: K5K99_11290; 2-oxoisovalerate dehydrogenase E1 component subunit beta: K5K99_11285.
L-Alanine <=> Pyruvate. L-Alanine + NAD+ + H2O <=> Pyruvate + Ammonia + NADH + H+ (R00396, EC 1.4.1.1). Catalysed by alanine dehydrogenase: ald (K5K99_07865).
L-Alanine <=> D-Alanine (R00401, EC 5.1.1.1). Catalysed by alanine racemase: alr (K5K99_10240).
2,3-Dihydroxytoluene <=> 2-Hydroxy-6-keto-2,4-heptadienoate. 2,3-Dihydroxytoluene + Oxygen <=> 2-Hydroxy-6-keto-2,4-heptadienoate (R04089, EC 1.13.11.2). Catalysed by catechol 2,3-dioxygenase: K5K99_07845, K5K99_12975.
4-Guanidinobutanamide <=> 4-Guanidinobutanoate. 4-Guanidinobutanamide + H2O <=> 4-Guanidinobutanoate + Ammonia (R03180, EC 3.5.1.4). Catalysed by amidase: K5K99_10635.
Indole <=> L-Tryptophan. L-Serine + Indole <=> L-Tryptophan + H2O (R00674, EC 4.2.1.20). Catalysed by tryptophan synthase alpha chain: K5K99_06510.
Pyridoxamine phosphate <=> Pyridoxamine. ATP + Pyridoxamine <=> ADP + Pyridoxamine phosphate (R02493, EC 2.7.1.35). Catalysed by pyridoxine kinase: K5K99_07355, K5K99_13750.
D-Gluconic acid <=> 6-Phospho-D-gluconate. ATP + D-Gluconic acid <=> ADP + 6-Phospho-D-gluconate (R01737, EC 2.7.1.12). Catalysed by gluconokinase: K5K99_06995.
O-Phospho-L-serine <=> L-Cysteine. O-Phospho-L-serine + Hydrogen sulfide <=> L-Cysteine + Orthophosphate (R07274, EC 2.5.1.47). Catalysed by cysteine synthase: K5K99_05875, cysK.
Thiamine <=> 5-(2-Hydroxyethyl)-4-methylthiazole + 4-Amino-5-hydroxymethyl-2-methylpyrimidine. Thiamine + H2O <=> 4-Amino-5-hydroxymethyl-2-methylpyrimidine + 5-(2-Hydroxyethyl)-4-methylthiazole + H+ (R02133, EC 3.5.99.2). Catalysed by thiaminase (transcriptional activator TenA): tenA (K5K99_06415).
N-Formyl-4-amino-5-aminomethyl-2-methylpyrimidine <=> 4-Amino-5-aminomethyl-2-methylpyrimidine. N-Formyl-4-amino-5-aminomethyl-2-methylpyrimidine + H2O <=> 4-Amino-5-aminomethyl-2-methylpyrimidine + Formate (R11313, EC 3.5.1.-). Catalysed by formylaminopyrimidine deformylase: K5K99_01775.
4-Amino-5-aminomethyl-2-methylpyrimidine <=> 4-Amino-5-hydroxymethyl-2-methylpyrimidine. 4-Amino-5-aminomethyl-2-methylpyrimidine + H2O <=> 4-Amino-5-hydroxymethyl-2-methylpyrimidine + Ammonia (R09993, EC 3.5.99.2). Catalysed by thiaminase (transcriptional activator TenA): tenA.
Thymine <=> Thymidine. Thymidine + Orthophosphate <=> Thymine + 2-Deoxy-D-ribose 1-phosphate (R01570, EC 2.4.2.2). Catalysed by pyrimidine-nucleoside phosphorylase: K5K99_02655.
Thymidine <=> dTMP. ATP + Thymidine <=> ADP + dTMP (R01567, EC 2.7.1.21). Catalysed by thymidine kinase: K5K99_07635.
dTTP <=> dTMP. dTTP + H2O <=> dTMP + Diphosphate (R11323, EC 3.6.1.-). Catalysed by nucleoside triphosphate pyrophosphatase: K5K99_00730.
Biotin <=> Biotinyl-5'-AMP. ATP + Biotin <=> Diphosphate + Biotinyl-5'-AMP (R01074, EC 6.3.4.15). Catalysed by BirA family transcriptional regulator, biotin operon repressor / biotin---[acetyl-CoA-carboxylase] ligase: K5K99_06865.
Biotinyl-5'-AMP <=> Holo-[carboxylase]. Biotinyl-5'-AMP + Apo-[carboxylase] <=> AMP + Holo-[carboxylase] (R05145, EC 6.3.4.15). Catalysed by BirA family transcriptional regulator, biotin operon repressor / biotin---[acetyl-CoA-carboxylase] ligase: K5K99_06865.
HCO3- <=> CO2. HCO3- + H+ <=> CO2 + H2O (R10092, EC 4.2.1.1). Catalysed by carbonic anhydrase: K5K99_06875.
Starch <=> Dextrin. Starch <=> Dextrin + Maltose (R02112, EC 3.2.1.133). Catalysed by cyclomaltodextrinase / maltogenic alpha-amylase / neopullulanase: K5K99_08415.
Cyclomaltodextrin <=> Maltodextrin. Cyclomaltodextrin + H2O <=> Maltodextrin (R03122, EC 3.2.1.54). Catalysed by cyclomaltodextrinase / maltogenic alpha-amylase / neopullulanase: K5K99_08415.
Maltodextrin <=> Maltose. Maltodextrin + H2O <=> Maltose (R11262, EC 3.2.1.133). Catalysed by cyclomaltodextrinase / maltogenic alpha-amylase / neopullulanase: K5K99_08415.
Maltose <=> D-Glucose. Maltose + H2O <=> 2 D-Glucose (R00028, EC 3.2.1.20). Catalysed by alpha-glucosidase: K5K99_08410.
Maltose <=> D-Glucose. Maltose + Orthophosphate <=> D-Glucose + beta-D-Glucose 1-phosphate (R01555, EC 2.4.1.8). Catalysed by maltose phosphorylase: K5K99_03910.
Tetrahydrobiopterin <=> 7,8-Dihydrobiopterin. Tetrahydrobiopterin + NADP+ <=> 7,8-Dihydrobiopterin + NADPH + H+ (R11765, EC 1.5.1.3). Catalysed by dihydrofolate reductase: K5K99_09770.
N-Acetylneuraminate <=> N-Acetyl-D-mannosamine. N-Acetylneuraminate <=> N-Acetyl-D-mannosamine + Pyruvate (R01811, EC 4.1.3.3). Catalysed by N-acetylneuraminate lyase: K5K99_05860.
Propanoate <=> Propanoyl-CoA. Acetyl-CoA + Propanoate <=> Acetate + Propanoyl-CoA (R00928, EC 2.8.3.1). Catalysed by propionate CoA-transferase: K5K99_00345, K5K99_00375.
Propanoate <=> Propanoyl phosphate. ATP + Propanoate <=> ADP + Propanoyl phosphate (R01353, EC 2.7.2.1). Catalysed by acetate kinase: K5K99_00600.
D-Galactosamine 6-phosphate <=> D-Tagatose 6-phosphate. D-Galactosamine 6-phosphate + H2O <=> D-Tagatose 6-phosphate + Ammonia (R08365, EC 3.5.99.-). Catalysed by D-galactosamine 6-phosphate deaminase/isomerase: K5K99_06155.
D-Tagatose 6-phosphate <=> D-Tagatose 1,6-bisphosphate. D-Tagatose 6-phosphate + ATP <=> D-Tagatose 1,6-bisphosphate + ADP (R03236, EC 2.7.1.11, 2.7.1.144). Catalysed by 6-phosphofructokinase 1: pfkA; tagatose 6-phosphate kinase: K5K99_06165.
D-Tagatose 1,6-bisphosphate <=> D-Glyceraldehyde 3-phosphate. D-Tagatose 1,6-bisphosphate <=> Glycerone phosphate + D-Glyceraldehyde 3-phosphate (R01069, EC 4.1.2.40). Catalysed by tagatose 1,6-diphosphate aldolase: lacD (K5K99_06135), lacD (K5K99_06160); tagatose 1,6-diphosphate aldolase GatY/KbaY: K5K99_04135.
D-Tagatose 6-phosphate <=> D-Tagatose 1,6-bisphosphate. CTP + D-Tagatose 6-phosphate <=> CDP + D-Tagatose 1,6-bisphosphate (R03237, EC 2.7.1.11). Catalysed by 6-phosphofructokinase 1: pfkA.
D-Tagatose 6-phosphate <=> D-Tagatose 1,6-bisphosphate. UTP + D-Tagatose 6-phosphate <=> UDP + D-Tagatose 1,6-bisphosphate (R03238, EC 2.7.1.11). Catalysed by 6-phosphofructokinase 1: pfkA.
D-Tagatose 6-phosphate <=> D-Tagatose 1,6-bisphosphate. ITP + D-Tagatose 6-phosphate <=> IDP + D-Tagatose 1,6-bisphosphate (R03239, EC 2.7.1.11). Catalysed by 6-phosphofructokinase 1: pfkA.
myo-Inositol 4-phosphate <=> myo-Inositol. myo-Inositol 4-phosphate + H2O <=> myo-Inositol + Orthophosphate (R01186, EC 3.1.3.25). Catalysed by myo-inositol-1(or 4)-monophosphatase: K5K99_08785.
Glycerone <=> Glycerone phosphate. Phosphoenolpyruvate + Glycerone <=> Pyruvate + Glycerone phosphate (R01012, EC 2.7.1.121). Catalysed by phosphoenolpyruvate---glycerone phosphotransferase subunit DhaK: dhaK (K5K99_04820); phosphoenolpyruvate---glycerone phosphotransferase subunit DhaL: dhaL (K5K99_04825); phosphoenolpyruvate---glycerone phosphotransferase subunit DhaM: K5K99_04830.
Glycerone <=> Glycerol. Glycerol + NAD+ <=> Glycerone + NADH + H+ (R01034, EC 1.1.1.6). Catalysed by glycerol dehydrogenase: K5K99_04835.
4-Aminobutyraldehyde <=> 4-Aminobutanoate. 4-Aminobutyraldehyde + NADP+ + H2O <=> 4-Aminobutanoate + NADPH + H+ (R01986, EC 1.2.1.3). Catalysed by aldehyde dehydrogenase (NAD+): K5K99_11060, K5K99_11835.
4-Aminobutyraldehyde <=> 4-Aminobutanoate. 4-Aminobutyraldehyde + NAD+ + H2O <=> 4-Aminobutanoate + NADH + H+ (R02549, EC 1.2.1.3). Catalysed by aldehyde dehydrogenase (NAD+): K5K99_11060, K5K99_11835.
Putrescine <=> N-Acetylputrescine. Acetyl-CoA + Putrescine <=> CoA + N-Acetylputrescine (R01154, EC 2.3.1.57). Catalysed by diamine N-acetyltransferase: K5K99_10520.
3,4-Dihydroxymandelaldehyde <=> 3,4-Dihydroxyphenylethyleneglycol. 3,4-Dihydroxyphenylethyleneglycol + NAD+ <=> 3,4-Dihydroxymandelaldehyde + NADH + H+ (R04880, EC 1.1.1.1). Catalysed by acetaldehyde dehydrogenase / alcohol dehydrogenase: adhE.
3'-Phosphoadenylyl sulfate <=> Adenylyl sulfate. 3'-Phosphoadenylyl sulfate + H2O <=> Adenylyl sulfate + Orthophosphate (R00508, EC 3.1.3.7). Catalysed by bifunctional oligoribonuclease and PAP phosphatase NrnA: K5K99_00395.
Galactitol <=> Galactitol 1-phosphate. Galactitol + Protein N(pi)-phospho-L-histidine <=> Galactitol 1-phosphate + Protein histidine (R05570, EC 2.7.1.200). Catalysed by galactitol PTS system EIIA component: K5K99_06360; galactitol PTS system EIIB component: K5K99_06375; galactitol PTS system EIIC component: K5K99_06365.
Lactose <=> alpha-D-Glucose + D-Galactose. Lactose + H2O <=> alpha-D-Glucose + D-Galactose (R01678, EC 3.2.1.23). Catalysed by evolved beta-galactosidase subunit alpha: K5K99_04235.
Raffinose <=> Sucrose. Raffinose + H2O <=> D-Galactose + Sucrose (R01103, EC 3.2.1.22). Catalysed by alpha-galactosidase: K5K99_02855.
Raffinose <=> Melibiose. Raffinose + H2O <=> Melibiose + D-Fructose (R02410, EC 3.2.1.26). Catalysed by beta-fructofuranosidase: K5K99_05940.
Melibiose <=> D-Glucose. Melibiose + H2O <=> D-Galactose + D-Glucose (R01101, EC 3.2.1.22). Catalysed by alpha-galactosidase: K5K99_02855.
Stachyose <=> D-Gal alpha 1->6D-Gal alpha 1->6D-Glucose. Stachyose + H2O <=> D-Gal alpha 1->6D-Gal alpha 1->6D-Glucose + D-Fructose (R03635, EC 3.2.1.26). Catalysed by beta-fructofuranosidase: K5K99_05940.
D-Gal alpha 1->6D-Gal alpha 1->6D-Glucose <=> D-Galactose. D-Gal alpha 1->6D-Gal alpha 1->6D-Glucose + H2O <=> D-Galactose + Melibiose (R05549, EC 3.2.1.22). Catalysed by alpha-galactosidase: K5K99_02855.
Raffinose <=> Stachyose. Stachyose + H2O <=> Raffinose + D-Galactose (R03634, EC 3.2.1.22). Catalysed by alpha-galactosidase: K5K99_02855.
sn-Glycerol 3-phosphate <=> Glycerone phosphate. sn-Glycerol 3-phosphate + NAD+ <=> Glycerone phosphate + NADH + H+ (R00842, EC 1.1.1.94). Catalysed by glycerol-3-phosphate dehydrogenase (NAD(P)+): K5K99_11985.
sn-Glycerol 3-phosphate <=> Glycerone phosphate. sn-Glycerol 3-phosphate + NADP+ <=> Glycerone phosphate + NADPH + H+ (R00844, EC 1.1.1.94). Catalysed by glycerol-3-phosphate dehydrogenase (NAD(P)+): K5K99_11985.
sn-Glycerol 3-phosphate <=> Glycerone phosphate. sn-Glycerol 3-phosphate + Oxygen <=> Glycerone phosphate + Hydrogen peroxide (R00846, EC 1.1.3.21). Catalysed by alpha-glycerophosphate oxidase: glpO (K5K99_00515).
sn-Glycerol 3-phosphate <=> Glycerol. ATP + Glycerol <=> ADP + sn-Glycerol 3-phosphate (R00847, EC 2.7.1.30). Catalysed by glycerol kinase: glpK (K5K99_00520).
sn-Glycerol 3-phosphate <=> Glycerone phosphate. sn-Glycerol 3-phosphate + FAD <=> Glycerone phosphate + FADH2 (R00848, EC 1.1.5.3). Catalysed by glycerol-3-phosphate dehydrogenase: K5K99_11705, K5K99_12340.
